One subsystem of AGORA2 Streptococcus agalactiae GB00922, a genome-scale metabolic model of Streptococcus agalactiae GB00922, version 2.01: 7 reactions and 11 genes.

reaction | equation | compartment | EC | gene rule | PMID
Aminobutyraldehyde Dehydrogenase | 4-Aminobutanal + H2O + NAD+ → 4-Aminobutanoate + 2 H+ + NADH | cytosol | 1.2.1.-, 1.2.1.19, 1.2.1.3 | WP_000323650.1 or (SAG0359_RS115650 or WP_000542446.1) | -
4-Aminobutyraldehyde:nad[c]+ oxidoreductase | 4-Aminobutanal + H2O + NADP+ ⇌ 4-Aminobutanoate + 2 H+ + NADPH | cytosol | 1.2.1.3 | WP_000323650.1 | -
beta-Alanyl-CoA cmmonia-lyase | beta-Alanyl-CoA ⇌ H+ + Ammonium + acryloyl-CoA(4-) | cytosol | - | WP_000164575.1 or SAG0359_RS120600 | -
beta-Alanyl-N(pai)-methyl-L-histidine hydrolase | Anserine + H2O ⇌ 3-Methylhistidine + beta-alanine | cytosol | - | SAG0359_RS117240 | -
N-(D-1-carboxyethyl)-beta-alanine:NAD+ oxidoreductase(beta-alanine-forming) | beta-Alanopine + H2O + NAD+ ⇌ beta-alanine + H+ + NADH + Pyruvate | cytosol | - | WP_000358398.1 or SAG0359_RS112590 or QOR44_RS06445 [WP_000166043.1] | -
N-Acetyl-beta-alanine amidohydrolase | H2O + N-Acetyl-beta-alanine ⇌ Acetate + beta-alanine | cytosol | - | SAG0359_RS119300 or nagA [WP_000170470.1] | -
Beta-Aminopropion Aldehyde:NAD+ Oxidoreductase | beta-Aminopropion aldehyde + H2O + NAD+ → beta-alanine + 2 H+ + NADH | cytosol | - | WP_000323650.1 | -

Genes: WP_000323650.1, SAG0359_RS115650, WP_000542446.1, WP_000164575.1, SAG0359_RS120600, SAG0359_RS117240, WP_000358398.1, SAG0359_RS112590, QOR44_RS06445, SAG0359_RS119300, nagA

Subsystem: Beta-alanine metabolism